One subsystem of Generated by homology with MetaCyc database (JunGeng/Microbiota-D3), a genome-scale metabolic model of Acidaminococcus intestini: 5 reactions and 6 genes.

- 2-oxoglutarate + N-acetyl-L-ornithine <=> N-acetyl-L-glutamate 5-semialdehyde + L-glutamate in the system. acetylornithine aminotransferase;acetylornithine transaminase;N-acetylornithine aminotransferase (EC 2.6.1.11), encoded by NQ562_RS08970 [WP_009016375.1].
- 2 ATP + L-glutamine + hydrogencarbonate + H2O => 2 ADP + carbamoyl phosphate + L-glutamate + 2 H+ + phosphate in the system. carbamoyl phosphate synthase;carbamoyl-phosphate synthetase;carbamoyl phosphate synthetase;glutamine-dependent carbamoyl-phosphate synthase;carbamoyl-phosphate synthase (glutamine-hydrolysing) (EC 6.3.5.5), encoded by carB [WP_009015698.1] or carA [WP_009015699.1].
- carbamoyl phosphate + L-ornithine <=> L-citrulline + H+ + phosphate in the system. L-ornithine carbamoyltransferase;ornithine carbamoyltransferase, catabolic (EC 2.1.3.3), encoded by argF [WP_009016376.1].
- ATP + L-aspartate + L-citrulline => AMP + L-arginino-succinate + diphosphate + H+ in the system. arginosuccinate synthetase;argininosuccinate synthase (EC 6.3.4.5), encoded by NQ562_RS08960 [WP_009016377.1].
- L-arginino-succinate <=> L-arginine + fumarate in the system. argininosuccinate lyase;argininosuccinase (EC 4.3.2.1), encoded by argH [WP_009016378.1].

Subsystem: L-arginine biosynthesis II (acetyl cycle)